One subsystem of SRR9205560.asm1 (Gibbons-Lab/2021_microbiome_course_data), a genome-scale metabolic model of an organism or community that the file does not name: 95 reactions and 3 genes.
The model file names no subsystems; reactions are grouped by the subsystem or pathway that their identifiers have in BiGG, VMH, KEGG or MetaCyc, so a group may be only a fragment of its pathway.

- (R)-3-Hydroxyoctanoyl-[acyl-carrier protein] + CoA <=> Acyl carrier protein + (R)-Hydroxyoctanoyl-CoA in the cytosol. 3 Hydroxyacyl ACPCoA Transacylase, no gene assigned.
- (R)-Hydroxyoctanoyl-CoA <=> H2O + Trans-Oct-2-enoyl-CoA in the cytosol. 3 hydroxyacyl Coa dehydratase   3R  3 hydroxyoctanoyl CoA, encoded by k141_168_46.
- (R)-Hydroxyoctanoyl-CoA + H2O => 3 hydroxyoctanoic acid + CoA + H+ in the cytosol. R hydroxy acyl CoA thioesterase  C80, no gene assigned.
- 3 hydroxyoctanoic acid + ATP + CoA => (R)-Hydroxyoctanoyl-CoA + AMP + Diphosphate in the cytosol. R 3 Hydroxyacid Acyl CoA Synthetase  C80, encoded by k141_52_366.
- 3-Oxooctanoyl-CoA + H+ + NADPH <=> (R)-Hydroxyoctanoyl-CoA + NADP+ in the cytosol. 3R  3 Hydroxyacyl CoANADP oxidoreductase (EC 1.1.1.36), encoded by k141_63_199.
- ATP + (R)-3-Hydroxybutanoate + CoA => (R)-3-Hydroxybutyryl-CoA + AMP + Diphosphate in the cytosol. R 3 Hydroxyacid Acyl CoA Synthetase  C40, encoded by k141_52_366.
- 3-Oxodecanoyl-CoA + H+ + NADPH <=> (R)-Hydroxydecanoyl-CoA + NADP+ in the cytosol. 3R  3 Hydroxyacyl CoANADP oxidoreductase (EC 1.1.1.36), encoded by k141_63_199.
- (R)-Hydroxydecanoyl-CoA <=> Trans-Dec-2-enoyl-CoA + H2O in the cytosol. 3 hydroxyacyl Coa dehydratase   3R  3 hydroxydecanoyl CoA, encoded by k141_168_46.
- (R)-Hydroxydecanoyl-CoA + H2O => 3 hydroxydecanoic acid + CoA + H+ in the cytosol. R hydroxy acyl CoA thioesterase  C100, no gene assigned.
- 3 hydroxydecanoic acid + ATP + CoA => (R)-Hydroxydecanoyl-CoA + AMP + Diphosphate in the cytosol. R 3 Hydroxyacid Acyl CoA Synthetase  C100, encoded by k141_52_366.
- 3 oxo 4Z decenoyl CoA + H+ + NADPH <=> 3 Hydroxy 4Z decenoyl CoA + NADP+ in the cytosol. 3R  3 Hydroxyacyl CoANADP oxidoreductase, encoded by k141_63_199.
- 3 Hydroxy 4Z decenoyl CoA <=> 2 trans 4 cis decadienoyl CoA + H2O in the cytosol. 3 hydroxyacyl Coa dehydratase   R  3 hydroxy  4Z  decenyl CoA, encoded by k141_168_46.
- 3 Hydroxy 4Z decenoyl CoA + H2O => 3 Hydroxy 4Z decenic acid + CoA + H+ in the cytosol. R hydroxy phenyl acyl CoA thioesterase  C101, no gene assigned.
- 3 Hydroxy 4Z decenic acid + ATP + CoA => 3 Hydroxy 4Z decenoyl CoA + AMP + Diphosphate in the cytosol. R 3 Hydroxyacid Acyl CoA Synthetase  C101, encoded by k141_52_366.
- 3-Oxododecanoyl-CoA + H+ + NADPH <=> (R)-3-Hydroxydodecanoyl-CoA + NADP+ in the cytosol. R  Hydroxyacyl CoANADP oxidoreductase, encoded by k141_63_199.
- (R)-3-Hydroxydodecanoyl-CoA <=> Trans-Dodec-2-enoyl-CoA + H2O in the cytosol. 3 hydroxyacyl Coa dehydratase   3R  3 hydroxydodecanoyl CoA, encoded by k141_168_46.
- (R)-3-Hydroxydodecanoyl-CoA + H2O => 3 Hydroxydodecanoic acid + CoA + H+ in the cytosol. R hydroxy acyl CoA thioesterase  C120, no gene assigned.
- 3 Hydroxydodecanoic acid + ATP + CoA => (R)-3-Hydroxydodecanoyl-CoA + AMP + Diphosphate in the cytosol. R 3 Hydroxyacid Acyl CoA Synthetase  C120, encoded by k141_52_366.
- 3 oxo 5Z dodedecenyl CoA + H+ + NADPH <=> (R)-Hydroxydodecanoyl-5-en-CoA + NADP+ in the cytosol. R  Hydroxyacyl CoANADP oxidoreductase, encoded by k141_63_199.
- (R)-Hydroxydodecanoyl-5-en-CoA <=> Trans cis dodedeca 2 5 dienoyl CoA + H2O in the cytosol. 3 hydroxyacyl Coa dehydratase   3R  3 hydroxy  5Z  dodedecenyl CoA, encoded by k141_168_46.
- (R)-Hydroxydodecanoyl-5-en-CoA + H2O => 3 Hydroxydodecanoic 5 en acid + CoA + H+ in the cytosol. R hydroxy acyl CoA thioesterase  C121, no gene assigned.
- 3 Hydroxydodecanoic 5 en acid + ATP + CoA => (R)-Hydroxydodecanoyl-5-en-CoA + AMP + Diphosphate in the cytosol. R 3 Hydroxyacid Acyl CoA Synthetase  C121, encoded by k141_52_366.
- 3 oxo 6Z dodedecenyl CoA + H+ + NADPH <=> 3 hydroxy 6Z dodedecenyl CoA + NADP+ in the cytosol. R  Hydroxyacyl CoANADP oxidoreductase, encoded by k141_63_199.
- 3 hydroxy 6Z dodedecenyl CoA <=> Trans cis dodedec 2 6 dienoyl CoA + H2O in the cytosol. 3 hydroxyacyl Coa dehydratase   R  3 hydroxy  6Z  dodedecenyl CoA, encoded by k141_168_46.
- 3 hydroxy 6Z dodedecenyl CoA + H2O => 3 Hydroxydodecanoic 6 en acid + CoA + H+ in the cytosol. R hydroxy acyl CoA thioesterase  C121d6, no gene assigned.
- 3 Hydroxydodecanoic 6 en acid + ATP + CoA => 3 hydroxy 6Z dodedecenyl CoA + AMP + Diphosphate in the cytosol. R 3 Hydroxyacid Acyl CoA Synthetase  C121d6, encoded by k141_52_366.
- 3-Oxotetradecanoyl-CoA + H+ + NADPH <=> (R)-3-hydroxytetradecanoyl-coa + NADP+ in the cytosol. 3R  3 Hydroxyacyl CoANADP oxidoreductase (EC 1.1.1.36), encoded by k141_63_199.
- (R)-3-hydroxytetradecanoyl-coa <=> H2O + Trans-Tetradec-2-enoyl-CoA in the cytosol. 3 hydroxyacyl Coa dehydratase   3R  3 hydroxytetradecanoyl CoA, encoded by k141_168_46.
- (R)-3-hydroxytetradecanoyl-coa + H2O => 3 Hydroxytetradecanoic acid + CoA + H+ in the cytosol. R hydroxy acyl CoA thioesterase  C140, no gene assigned.
- 3 Hydroxytetradecanoic acid + ATP + CoA => (R)-3-hydroxytetradecanoyl-coa + AMP + Diphosphate in the cytosol. R 3 Hydroxyacid Acyl CoA Synthetase  C140, encoded by k141_52_366.
- 3 oxo 5Z tetradecenyl CoA + H+ + NADPH <=> 3 hydroxy 5Z tetradecenyl CoA + NADP+ in the cytosol. R  Hydroxyacyl CoANADP oxidoreductase, encoded by k141_63_199.
- 3 hydroxy 5Z tetradecenyl CoA <=> H2O + Trans cis tetradeca 2 5 dienoyl CoA in the cytosol. 3 hydroxyacyl Coa dehydratase   3R  3 hydroxy  5Z  tetradecenyl CoA, encoded by k141_168_46.
- 3 hydroxy 5Z tetradecenyl CoA + H2O => 3 hydroxy 5Z tetradecenic acid + CoA + H+ in the cytosol. R hydroxy acyl CoA thioesterase  C141, no gene assigned.
- 3 hydroxy 5Z tetradecenic acid + ATP + CoA => 3 hydroxy 5Z tetradecenyl CoA + AMP + Diphosphate in the cytosol. R 3 Hydroxyacid Acyl CoA Synthetase  C141, encoded by k141_52_366.
- 3 oxo 7Z tetradecenyl CoA + H+ + NADPH <=> (R)-3-hydroxy-cis-myristol-7-eoyl-CoA + NADP+ in the cytosol. R  Hydroxyacyl CoANADP oxidoreductase, encoded by k141_63_199.
- (R)-3-hydroxy-cis-myristol-7-eoyl-CoA <=> H2O + Trans cis tetradeca 2 7 dienoyl CoA in the cytosol. 3 hydroxyacyl Coa dehydratase   3R  3 hydroxy  7Z  tetradecenyl CoA, encoded by k141_168_46.
- (R)-3-hydroxy-cis-myristol-7-eoyl-CoA + H2O => 3 hydroxy cis myristol 7 en + CoA + H+ in the cytosol. R hydroxy acyl CoA thioesterase  C141, no gene assigned.
- 3 hydroxy cis myristol 7 en + ATP + CoA => (R)-3-hydroxy-cis-myristol-7-eoyl-CoA + AMP + Diphosphate in the cytosol. R 3 Hydroxyacid Acyl CoA Synthetase  C141, encoded by k141_52_366.
- 3 oxo 5Z 8Z tetradec dienyl CoA + H+ + NADPH <=> 3 hydroxy 5Z 8Z tetradecedienyl CoA + NADP+ in the cytosol. R  Hydroxyacyl CoANADP oxidoreductase, encoded by k141_63_199.
- 3 hydroxy 5Z 8Z tetradecedienyl CoA <=> H2O + Trans cis cis tetradec 2 5 8 trienoyl CoA in the cytosol. 3 hydroxyacyl Coa dehydratase   3R  3 hydroxy 5Z 8Z  tetradecedienyl CoA, encoded by k141_168_46.
- 3 hydroxy 5Z 8Z tetradecedienyl CoA + H2O => 3 hydroxy 5Z 8Z tetradecedienic acid + CoA + H+ in the cytosol. R hydroxy acyl CoA thioesterase  C142, no gene assigned.
- 3 hydroxy 5Z 8Z tetradecedienic acid + ATP + CoA => 3 hydroxy 5Z 8Z tetradecedienyl CoA + AMP + Diphosphate in the cytosol. R 3 Hydroxyacid Acyl CoA Synthetase  C142, encoded by k141_52_366.
- 3-Oxohexanoyl-CoA + H+ + NADPH <=> (R)-Hydroxyhexanoyl-CoA + NADP+ in the cytosol. 3R  3 Hydroxyacyl CoANADP oxidoreductase (EC 1.1.1.36), encoded by k141_63_199.
- (R)-Hydroxyhexanoyl-CoA <=> H2O + Trans-Hex-2-enoyl-CoA in the cytosol. 3 hydroxyacyl Coa dehydratase   3R  3 hydroxyhexanoyl CoA, encoded by k141_168_46.
- (R)-Hydroxyhexanoyl-CoA + H2O => 3 hydroxyhexanoic acid + CoA + H+ in the cytosol. R hydroxy acyl CoA thioesterase  C60, no gene assigned.
- 3 hydroxyhexanoic acid + ATP + CoA => (R)-Hydroxyhexanoyl-CoA + AMP + Diphosphate in the cytosol. R 3 Hydroxyacid Acyl CoA Synthetase  C60, encoded by k141_52_366.
- 3 oxoheptanoyl CoA + H+ + NADPH <=> 3 Hydroxyheptanoyl CoA + NADP+ in the cytosol. 3R  3 Hydroxyacyl CoANADP oxidoreductase, encoded by k141_63_199.
- 3 Hydroxyheptanoyl CoA <=> H2O + Hep 2 enoyl CoA in the cytosol. 3 hydroxyacyl Coa dehydratase   3R  3 hydroxyheptanoyl CoA, encoded by k141_168_46.
- 3 Hydroxyheptanoyl CoA + H2O => 3 hydroxyheptanoic acid + CoA + H+ in the cytosol. R hydroxy acyl CoA thioesterase  C70, no gene assigned.
- 3 hydroxyheptanoic acid + ATP + CoA => 3 Hydroxyheptanoyl CoA + AMP + Diphosphate in the cytosol. R 3 Hydroxyacid Acyl CoA Synthetase  C70, encoded by k141_52_366.
- 3 Oxononanoyl CoA + H+ + NADPH <=> 3 Hydroxynonanoyl CoA + NADP+ in the cytosol. 3R  3 Hydroxyacyl CoANADP oxidoreductase, encoded by k141_63_199.
- 3 Hydroxynonanoyl CoA <=> H2O + Nona 2 enoyl CoA in the cytosol. 3 hydroxyacyl Coa dehydratase   3R  3 hydroxynonanoyl CoA, encoded by k141_168_46.
- 3 Hydroxynonanoyl CoA + H2O => 3 hydroxynonanoic acid + CoA + H+ in the cytosol. R hydroxy acyl CoA thioesterase  C90, no gene assigned.
- 3 hydroxynonanoic acid + ATP + CoA => 3 Hydroxynonanoyl CoA + AMP + Diphosphate in the cytosol. R 3 Hydroxyacid Acyl CoA Synthetase  C90, encoded by k141_52_366.
- 3 Oxophenyldecanoyl CoA + H+ + NADPH <=> 3 Hydroxyphenyldecanoyl CoA + NADP+ in the cytosol. R  Hydroxyacyl CoANADP oxidoreductase, encoded by k141_63_199.
- 3 Hydroxyphenyldecanoyl CoA <=> H2O + Phenyl deca 2 enoyl CoA in the cytosol. 3 hydroxyacyl Coa dehydratase   3R  3 hydroxyphenyldecanoyl CoA, encoded by k141_168_46.
- 3 Hydroxyphenyldecanoyl CoA + H2O => 3 Hydroxy 10 phenyldecanoic acid + CoA + H+ in the cytosol. R hydroxy phenyl acyl CoA thioesterase  Phenyl C100, no gene assigned.
- 3 Hydroxy 10 phenyldecanoic acid + ATP + CoA => 3 Hydroxyphenyldecanoyl CoA + AMP + Diphosphate in the cytosol. R 3 Hydroxyacid Acyl CoA Synthetase  Phenyl C100, encoded by k141_52_366.
- 3 Oxophenylbutanoyl CoA + H+ + NADPH <=> 3 Hydroxyphenylbutanoyl CoA + NADP+ in the cytosol. R  Hydroxyacyl CoANADP oxidoreductase, encoded by k141_63_199.
- 3 Hydroxyphenylbutanoyl CoA <=> H2O + 4 Phenyl but 2 enoyl CoA in the cytosol. 3 hydroxyacyl Coa dehydratase   3R  3 hydroxyphenylbutanoyl CoA, encoded by k141_168_46.
- 3 Hydroxyphenylbutanoyl CoA + H2O => 3 Hydroxyphenylbutanoic acid + CoA + H+ in the cytosol. R hydroxy phenyl acyl CoA thioesterase  Phenyl C40, no gene assigned.
- 3 Hydroxyphenylbutanoic acid + ATP + CoA => 3 Hydroxyphenylbutanoyl CoA + AMP + Diphosphate in the cytosol. R 3 Hydroxyacid Acyl CoA Synthetase  Phenyl C40, encoded by k141_52_366.
- 3 Oxophenylpentanoyl CoA + H+ + NADPH <=> 3 Hydroxyphenylpentanoyl CoA + NADP+ in the cytosol. R  Hydroxyacyl CoANADP oxidoreductase, encoded by k141_63_199.
- 3 Hydroxyphenylpentanoyl CoA <=> H2O + Phenyl pent 2 enoyl CoA in the cytosol. 3 hydroxyacyl Coa dehydratase   3R  3 hydroxyphenylpentanoyl CoA, encoded by k141_168_46.
- 3 Hydroxyphenylpentanoyl CoA + H2O => 3 Hydroxy 5 phenylpentanoic acic + CoA + H+ in the cytosol. R hydroxy phenyl acyl CoA thioesterase  Phenyl C50, no gene assigned.
- 3 Hydroxy 5 phenylpentanoic acic + ATP + CoA => 3 Hydroxyphenylpentanoyl CoA + AMP + Diphosphate in the cytosol. R 3 Hydroxyacid Acyl CoA Synthetase  Phenyl C50, encoded by k141_52_366.
- 3 Oxophenylhexanoyl CoA + H+ + NADPH <=> 3 Hydroxyphenylhexanoyl CoA + NADP+ in the cytosol. R  Hydroxyacyl CoANADP oxidoreductase, encoded by k141_63_199.
- 3 Hydroxyphenylhexanoyl CoA <=> H2O + Phenyl hexa 2 enoyl CoA in the cytosol. 3 hydroxyacyl Coa dehydratase   3R  3 hydroxyphenylhexanoyl CoA, encoded by k141_168_46.
- 3 Hydroxyphenylhexanoyl CoA + H2O => 3 Hydroxy 6 phenylhexanoic acid + CoA + H+ in the cytosol. R hydroxy phenyl acyl CoA thioesterase  Phenyl C60, no gene assigned.
- 3 Hydroxy 6 phenylhexanoic acid + ATP + CoA => 3 Hydroxyphenylhexanoyl CoA + AMP + Diphosphate in the cytosol. R 3 Hydroxyacid Acyl CoA Synthetase  Phenyl C60, encoded by k141_52_366.
- 3 Oxophenylheptanoyl CoA + H+ + NADPH <=> 3 Hydroxyphenylheptanoyl CoA + NADP+ in the cytosol. R  Hydroxyacyl CoANADP oxidoreductase, encoded by k141_63_199.
- 3 Hydroxyphenylheptanoyl CoA <=> H2O + Phenyl hepta 2 enoyl CoA in the cytosol. 3 hydroxyacyl Coa dehydratase   3R  3 hydroxyphenylheptanoyl CoA, encoded by k141_168_46.
- 3 Hydroxyphenylheptanoyl CoA + H2O => 3 Hydroxy 7 phenylheptanoic acid + CoA + H+ in the cytosol. R hydroxy phenyl acyl CoA thioesterase  Phenyl C70, no gene assigned.
- 3 Hydroxy 7 phenylheptanoic acid + ATP + CoA => 3 Hydroxyphenylheptanoyl CoA + AMP + Diphosphate in the cytosol. R 3 Hydroxyacid Acyl CoA Synthetase  Phenyl C70, encoded by k141_52_366.
- 3 Oxophenyloctanoyl CoA + H+ + NADPH <=> 3 Hydroxyphenyloctanoyl CoA + NADP+ in the cytosol. R  Hydroxyacyl CoANADP oxidoreductase, encoded by k141_63_199.
- 3 Hydroxyphenyloctanoyl CoA <=> H2O + Phenyl octa 2 enoyl CoA in the cytosol. 3 hydroxyacyl Coa dehydratase   3R  3 hydroxyphenyloctanoyl CoA, encoded by k141_168_46.
- 3 Hydroxyphenyloctanoyl CoA + H2O => 3 Hydroxy 8 phenyloctanoic acid + CoA + H+ in the cytosol. R hydroxy phenyl acyl CoA thioesterase  Phenyl C80, no gene assigned.
- 3 Hydroxy 8 phenyloctanoic acid + ATP + CoA => 3 Hydroxyphenyloctanoyl CoA + AMP + Diphosphate in the cytosol. R 3 Hydroxyacid Acyl CoA Synthetase  Phenyl C80, encoded by k141_52_366.
- 3 Oxophenylnonanoyl CoA + H+ + NADPH <=> 3 Hydroxyphenylnonanoyl CoA + NADP+ in the cytosol. R  Hydroxyacyl CoANADP oxidoreductase, encoded by k141_63_199.
- 3 Hydroxyphenylnonanoyl CoA <=> H2O + Phenyl nona 2 enoyl CoA in the cytosol. 3 hydroxyacyl Coa dehydratase   3R  3 hydroxyphenylnonanoyl CoA, encoded by k141_168_46.
- 3 Hydroxyphenylnonanoyl CoA + H2O => 3 Hydroxy 9 phenylnonanoic acid + CoA + H+ in the cytosol. R hydroxy phenyl acyl CoA thioesterase  Phenyl C90, no gene assigned.
- 3 Hydroxy 9 phenylnonanoic acid + ATP + CoA => 3 Hydroxyphenylnonanoyl CoA + AMP + Diphosphate in the cytosol. R 3 Hydroxyacid Acyl CoA Synthetase  Phenyl C90, encoded by k141_52_366.
- 3 Oxo 6 acetylthiohexanoyl CoA + H+ + NADPH <=> 3 Hydroxy 6 acetylthiohexanoyl CoA + NADP+ in the cytosol. R  Hydroxyacyl CoANADP oxidoreductase, encoded by k141_63_199.
- 3 Hydroxy 6 acetylthiohexanoyl CoA <=> 6 acetylthiohex 2 enoyl CoA + H2O in the cytosol. 3 hydroxyacyl Coa dehydratase   3R  3 hydroxy 6 acetylthiohexanoyl CoA, encoded by k141_168_46.
- 3 Hydroxy 6 acetylthiohexanoyl CoA + H2O => 3 Hydroxy 6acetylthiohexanoic acid + CoA + H+ in the cytosol. R hydroxy acetylthio acyl CoA thioesterase  Acetylthio C60, no gene assigned.
- 3 Hydroxy 6acetylthiohexanoic acid + ATP + CoA => 3 Hydroxy 6 acetylthiohexanoyl CoA + AMP + Diphosphate in the cytosol. R 3 Hydroxyacid Acyl CoA Synthetase  Acetylthio C60, encoded by k141_52_366.
- 3 Hydroxyhexadecanoic acid + ATP + CoA => 3 Hydroxyhexadecanoyl CoA + AMP + Diphosphate in the cytosol. R 3 Hydroxyacid Acyl CoA Synthetase  C160, encoded by k141_52_366.
- 3 Hydroxyhexadecanoyl CoA <=> H2O + Trans-Hexadec-2-enoyl-CoA in the cytosol. 3 hydroxyacyl Coa dehydratase   3R  3 hydroxyhexadecanoyl CoA, encoded by k141_168_46.
- 3 Hydroxyhexadecanoyl CoA + H2O => 3 Hydroxyhexadecanoic acid + CoA + H+ in the cytosol. R hydroxy acyl CoA thioesterase  C160, no gene assigned.
- 3 Hydroxypentanoic acid + ATP + CoA => 3 Hydroxpypentoyl CoA + AMP + Diphosphate in the cytosol. R 3 Hydroxyacid Acyl CoA Synthetase  C50, encoded by k141_52_366.
- 3 Hydroxpypentoyl CoA <=> H2O + Pent-2-enoyl-CoA in the cytosol. 3 hydroxyacyl Coa dehydratase   3R  3 hydroxypentanoyl CoA, encoded by k141_168_46.
- 3 Hydroxpypentoyl CoA + H2O => 3 Hydroxypentanoic acid + CoA + H+ in the cytosol. R hydroxy acyl CoA thioesterase  C50, no gene assigned.
- 3 Hydroxy 4 acetylthiobutanoic acid + ATP + CoA => 3 Hydroxy 4 acetylthiobutanyl CoA + AMP + Diphosphate in the cytosol. R 3 Hydroxyacid Acyl CoA Synthetase  Acetylthio C40, encoded by k141_52_366.
- 3 Hydroxy 4 acetylthiobutanyl CoA <=> 4 acetylthiobut 2 enoyl CoA + H2O in the cytosol. 3 hydroxyacyl Coa dehydratase   3R  3 hydroxy 4 acetylthiobutanoyl CoA, encoded by k141_168_46.
- 3 Hydroxy 4 acetylthiobutanyl CoA + H2O => 3 Hydroxy 4 acetylthiobutanoic acid + CoA + H+ in the cytosol. R hydroxy acetylthio acyl CoA thioesterase  Acetylthio C40, no gene assigned.

Genes: k141_52_366, k141_168_46, k141_63_199

Subsystem: PHAs Metabolism